mitocore_updated_16_01 (prashantbajpai/metabolic-model-of-mitochondria): Urea cycle/amino group metabolism
Organism: Homo sapiens
10 reactions and 8 genes.
The model file names no subsystems; reactions are grouped by the subsystem or pathway that their identifiers have in BiGG, VMH, KEGG or MetaCyc, so a group may be only a fragment of its pathway.

- ATP + Creatine ⇌ ADP + Phosphocreatine in the cytosol. CKc ATP + Creatine --> ADP + Phosphocreatine (EC 2.7.3.2), encoded by CKB or CKM.
- L-Arginine + H2O → L-Ornithine + Urea in the cytosol. ARGN L-Arginine + H2O --> L-Ornithine + Urea (EC 3.5.3.1), encoded by ARG1.
- Urea [cytosol] ⇌ Urea [mitochondrion]. UREAtm Urea transport, encoded by unknown gene.
- L-Arginine + H2O → L-Ornithine + Urea in the mitochondrion. ARGNm L-Arginine + H2O --> L-Ornithine + Urea (EC 3.5.3.1), encoded by ARG2.
- 2-Oxoglutarate + L-Ornithine ⇌ L-Glutamate 5-semialdehyde + L-Glutamate in the mitochondrion. ORNTArm L-Ornithine + 2-Oxoglutarate --> L-Glutamate 5-semialdehyde + L-Glutamate (EC 2.6.1.13), encoded by OAT.
- L-Glutamyl 5-phosphate + H + NADPH ⇌ L-Glutamate 5-semialdehyde + NADP + Orthophosphate in the mitochondrion. G5SDym L-Glutamyl 5-phosphate + NADPH + H+ --> L-Glutamate 5-semialdehyde + Orthophosphate + NADP+ (EC 1.2.1.41), encoded by ALDH18A1.
- ATP + L-Glutamate → ADP + L-Glutamyl 5-phosphate in the mitochondrion. GLU5Km ATP + L-Glutamate --> ADP + L-Glutamyl 5-phosphate (EC 2.7.2.11), encoded by ALDH18A1.
- Carbamoyl phosphate + L-Ornithine → L-Citrulline + H + Orthophosphate in the mitochondrion. OCBTm Carbamoyl phosphate + L-Ornithine --> Orthophosphate + L-Citrulline (EC 2.1.3.3), encoded by OTC.
- Creatine [cytosol] ⇌ Creatine [mitochondrion]. CREATtmdiffir Creatine transport to/from mitochondria, no gene assigned.
- ATP + Creatine ⇌ ADP + Phosphocreatine in the mitochondrion. CK ATP + Creatine --> ADP + Phosphocreatine (EC 2.7.3.2), encoded by CKMT2.

Genes: ALDH18A1, OAT, OTC, CKB, CKM, CKMT2, ARG1, ARG2